modelKMX_Hemoglobin (edkerk/pcSecYeastSpecies): Reactions with no subsystem (part 40 of 106)
Organism: an organism or community that the file does not name
17128 reactions and 738 genes.

8510. r_KLMA_40459_SP_degradation
   27 ATP + 27 H2O + KLMA 40459 sp -> 27 H+ + 27 ADP + 27 phosphate + 2 L-serine + L-glutamate + 2 L-glutamine + 2 L-aspartate + 2 L-asparagine + L-arginine + L-cysteine + L-methionine + L-valine + L-isoleucine + L-lysine + L-histidine + 3 L-phenylalanine + 2 L-tyrosine  (cytoplasm)

8511. r_KLMA_40467_SP_degradation
   27 ATP + 27 H2O + KLMA 40467 sp -> 27 H+ + 27 ADP + 27 phosphate + 2 L-glycine + L-serine + L-aspartate + L-asparagine + L-arginine + L-cysteine + 2 L-methionine + 4 L-leucine + 3 L-valine + L-isoleucine + L-proline + 2 L-phenylalanine + L-tyrosine  (cytoplasm)

8512. r_KLMA_40468_SP_degradation
   27 ATP + 27 H2O + KLMA 40468 sp -> 27 H+ + 27 ADP + 27 phosphate + 2 L-serine + 2 L-glutamine + 3 L-alanine + L-asparagine + 3 L-arginine + 3 L-threonine + L-methionine + L-leucine + 2 L-valine + L-lysine + 2 L-phenylalanine  (cytoplasm)

8513. r_KLMA_40470_subunit_degradation
   557 ATP + 557 H2O + KLMA 40470 subunit -> 557 H+ + 557 ADP + 557 phosphate + 31 L-glycine + 26 L-serine + 23 L-glutamate + 14 L-glutamine + 33 L-aspartate + 28 L-alanine + 16 L-asparagine + 19 L-arginine + 31 L-threonine + 2 L-cysteine + 5 L-tryptophan + 10 L-methionine + 35 L-leucine + 31 L-valine + 30 L-isoleucine + 40 L-lysine + 15 L-proline + 7 L-histidine + 16 L-phenylalanine + 18 L-tyrosine  (cytoplasm)

8514. r_KLMA_40471_SP_degradation
   27 ATP + 27 H2O + KLMA 40471 sp -> 27 H+ + 27 ADP + 27 phosphate + 2 L-serine + 2 L-glutamate + L-alanine + 2 L-asparagine + L-arginine + L-methionine + 2 L-leucine + 2 L-valine + 3 L-isoleucine + L-lysine + 2 L-proline + L-histidine + L-tyrosine  (cytoplasm)

8515. r_KLMA_40486_SP_degradation
   27 ATP + 27 H2O + KLMA 40486 sp -> 27 H+ + 27 ADP + 27 phosphate + 3 L-glycine + L-glutamate + 2 L-alanine + 2 L-asparagine + L-arginine + L-threonine + L-methionine + L-leucine + 2 L-valine + 5 L-lysine + 2 L-proline  (cytoplasm)

8516. r_KLMA_40488_subunit_degradation
   512 ATP + 512 H2O + KLMA 40488 subunit -> 512 H+ + 512 ADP + 512 phosphate + 15 L-glycine + 38 L-serine + 22 L-glutamate + 19 L-glutamine + 27 L-aspartate + 17 L-alanine + 26 L-asparagine + 16 L-arginine + 17 L-threonine + 5 L-cysteine + 3 L-tryptophan + 9 L-methionine + 42 L-leucine + 24 L-valine + 33 L-isoleucine + 30 L-lysine + 11 L-proline + 9 L-histidine + 17 L-phenylalanine + 15 L-tyrosine  (cytoplasm)

8517. r_KLMA_40491_SP_degradation
   27 ATP + 27 H2O + KLMA 40491 sp -> 27 H+ + 27 ADP + 27 phosphate + 3 L-glycine + 3 L-serine + 3 L-alanine + L-asparagine + L-threonine + L-methionine + L-leucine + 5 L-valine + L-isoleucine + L-lysine + L-phenylalanine  (cytoplasm)

8518. r_KLMA_40509_SP_degradation
   27 ATP + 27 H2O + KLMA 40509 sp -> 27 H+ + 27 ADP + 27 phosphate + L-glycine + L-glutamine + 2 L-alanine + 3 L-threonine + L-cysteine + L-tryptophan + L-methionine + L-leucine + 3 L-valine + 3 L-isoleucine + L-lysine + L-proline + 2 L-tyrosine  (cytoplasm)

8519. r_KLMA_40511_SP_degradation
   27 ATP + 27 H2O + KLMA 40511 sp -> 27 H+ + 27 ADP + 27 phosphate + 2 L-glycine + 2 L-alanine + L-arginine + L-threonine + L-tryptophan + L-methionine + L-leucine + 2 L-valine + 2 L-lysine + 4 L-proline + 3 L-phenylalanine + L-tyrosine  (cytoplasm)

8520. r_KLMA_40528_SP_degradation
   27 ATP + 27 H2O + KLMA 40528 sp -> 27 H+ + 27 ADP + 27 phosphate + 4 L-serine + L-alanine + L-asparagine + L-methionine + 2 L-leucine + L-valine + 2 L-isoleucine + L-proline + 7 L-phenylalanine + L-tyrosine  (cytoplasm)

8521. r_KLMA_40569_SP_degradation
   27 ATP + 27 H2O + KLMA 40569 sp -> 27 H+ + 27 ADP + 27 phosphate + L-glycine + 3 L-serine + L-glutamate + L-glutamine + 3 L-alanine + L-asparagine + 3 L-arginine + L-threonine + L-methionine + L-lysine + 3 L-proline + L-phenylalanine + L-tyrosine  (cytoplasm)

8522. r_KLMA_40583_SP_degradation
   27 ATP + 27 H2O + KLMA 40583 sp -> 27 H+ + 27 ADP + 27 phosphate + 5 L-serine + L-alanine + 2 L-arginine + L-methionine + 2 L-leucine + 3 L-valine + L-isoleucine + 3 L-lysine + L-proline + L-phenylalanine + L-tyrosine  (cytoplasm)

8523. r_KLMA_40588_subunit_degradation
   750 ATP + 750 H2O + KLMA 40588 subunit -> 750 H+ + 750 ADP + 750 phosphate + 18 L-glycine + 58 L-serine + 44 L-glutamate + 13 L-glutamine + 30 L-aspartate + 17 L-alanine + 40 L-asparagine + 31 L-arginine + 36 L-threonine + 13 L-cysteine + 2 L-tryptophan + 14 L-methionine + 39 L-leucine + 35 L-valine + 41 L-isoleucine + 55 L-lysine + 35 L-proline + 8 L-histidine + 29 L-phenylalanine + 20 L-tyrosine  (cytoplasm)

8524. r_KLMA_40592_SP_degradation
   24 ATP + 24 H2O + KLMA 40592 sp -> 24 H+ + 24 ADP + 24 phosphate + 2 L-serine + L-alanine + L-asparagine + L-arginine + L-cysteine + L-tryptophan + L-methionine + 6 L-leucine + 2 L-valine + L-isoleucine + L-lysine + L-phenylalanine  (cytoplasm)

8525. r_KLMA_40624_subunit_degradation
   501 ATP + 501 H2O + KLMA 40624 subunit -> 501 H+ + 501 ADP + 501 phosphate + 36 L-glycine + 24 L-serine + 26 L-glutamate + 8 L-glutamine + 17 L-aspartate + 34 L-alanine + 23 L-asparagine + 12 L-arginine + 24 L-threonine + 12 L-cysteine + 4 L-tryptophan + 17 L-methionine + 27 L-leucine + 29 L-valine + 28 L-isoleucine + 29 L-lysine + 11 L-proline + 9 L-histidine + 8 L-phenylalanine + 9 L-tyrosine  (cytoplasm)

8526. r_KLMA_40627_SP_degradation
   27 ATP + 27 H2O + KLMA 40627 sp -> 27 H+ + 27 ADP + 27 phosphate + L-glycine + 3 L-serine + 3 L-glutamate + L-glutamine + 2 L-aspartate + 2 L-alanine + L-asparagine + 3 L-arginine + L-methionine + L-leucine + L-proline + 2 L-tyrosine  (cytoplasm)

8527. r_KLMA_50001_SP_degradation
   27 ATP + 27 H2O + KLMA 50001 sp -> 27 H+ + 27 ADP + 27 phosphate + L-glycine + 5 L-serine + 5 L-glutamate + L-glutamine + 2 L-alanine + 2 L-asparagine + L-methionine + L-leucine + L-valine + L-lysine + L-phenylalanine  (cytoplasm)

8528. r_KLMA_50012_subunit_degradation
   677 ATP + 677 H2O + KLMA 50012 subunit -> 677 H+ + 677 ADP + 677 phosphate + 44 L-glycine + 34 L-serine + 36 L-glutamate + 16 L-glutamine + 24 L-aspartate + 53 L-alanine + 25 L-asparagine + 19 L-arginine + 36 L-threonine + 4 L-cysteine + 5 L-tryptophan + 6 L-methionine + 37 L-leucine + 44 L-valine + 36 L-isoleucine + 35 L-lysine + 19 L-proline + 8 L-histidine + 21 L-phenylalanine + 20 L-tyrosine  (cytoplasm)

8529. r_KLMA_50020_SP_degradation
   27 ATP + 27 H2O + KLMA 50020 sp -> 27 H+ + 27 ADP + 27 phosphate + L-glycine + 2 L-serine + L-glutamine + L-aspartate + 2 L-asparagine + L-arginine + L-threonine + L-cysteine + L-methionine + 2 L-leucine + 2 L-valine + 2 L-isoleucine + L-lysine + 2 L-proline + L-phenylalanine  (cytoplasm)

8530. r_KLMA_50032_SP_degradation
   27 ATP + 27 H2O + KLMA 50032 sp -> 27 H+ + 27 ADP + 27 phosphate + L-glycine + L-serine + L-glutamate + L-aspartate + L-asparagine + L-arginine + 2 L-threonine + L-methionine + 5 L-leucine + L-isoleucine + 3 L-lysine + L-phenylalanine + 2 L-tyrosine  (cytoplasm)

8531. r_KLMA_50050_subunit_degradation
   646 ATP + 646 H2O + KLMA 50050 subunit -> 646 H+ + 646 ADP + 646 phosphate + 39 L-glycine + 40 L-serine + 29 L-glutamate + 19 L-glutamine + 24 L-aspartate + 46 L-alanine + 19 L-asparagine + 25 L-arginine + 24 L-threonine + 4 L-cysteine + 2 L-tryptophan + 14 L-methionine + 45 L-leucine + 32 L-valine + 28 L-isoleucine + 34 L-lysine + 22 L-proline + 12 L-histidine + 18 L-phenylalanine + 22 L-tyrosine  (cytoplasm)

8532. r_KLMA_50065_SP_degradation
   27 ATP + 27 H2O + KLMA 50065 sp -> 27 H+ + 27 ADP + 27 phosphate + L-glycine + L-serine + 2 L-glutamate + L-asparagine + 2 L-arginine + L-threonine + 2 L-tryptophan + L-methionine + 3 L-leucine + L-isoleucine + L-lysine + 4 L-phenylalanine + L-tyrosine  (cytoplasm)

8533. r_KLMA_50071_SP_degradation
   27 ATP + 27 H2O + KLMA 50071 sp -> 27 H+ + 27 ADP + 27 phosphate + L-serine + L-glutamine + 4 L-alanine + L-threonine + L-cysteine + L-methionine + 5 L-leucine + 2 L-isoleucine + L-lysine + 2 L-phenylalanine + 2 L-tyrosine  (cytoplasm)

8534. r_KLMA_50095_subunit_degradation
   516 ATP + 516 H2O + KLMA 50095 subunit -> 516 H+ + 516 ADP + 516 phosphate + 23 L-glycine + 34 L-serine + 31 L-glutamate + 10 L-glutamine + 25 L-aspartate + 10 L-alanine + 33 L-asparagine + 21 L-arginine + 17 L-threonine + 5 L-cysteine + 4 L-tryptophan + 5 L-methionine + 38 L-leucine + 25 L-valine + 25 L-isoleucine + 27 L-lysine + 16 L-proline + 9 L-histidine + 23 L-phenylalanine + 17 L-tyrosine  (cytoplasm)

8535. r_KLMA_50104_subunit_degradation
   1242 ATP + 1242 H2O + KLMA 50104 subunit -> 1242 H+ + 1242 ADP + 1242 phosphate + 80 L-glycine + 59 L-serine + 80 L-glutamate + 25 L-glutamine + 74 L-aspartate + 58 L-alanine + 43 L-asparagine + 38 L-arginine + 48 L-threonine + 6 L-cysteine + 8 L-tryptophan + 13 L-methionine + 71 L-leucine + 76 L-valine + 54 L-isoleucine + 86 L-lysine + 32 L-proline + 20 L-histidine + 46 L-phenylalanine + 40 L-tyrosine  (cytoplasm)

8536. r_KLMA_50121_SP_degradation
   27 ATP + 27 H2O + KLMA 50121 sp -> 27 H+ + 27 ADP + 27 phosphate + 3 L-serine + 5 L-glutamate + L-glutamine + L-aspartate + 2 L-alanine + L-asparagine + L-threonine + L-methionine + L-leucine + 2 L-valine + 2 L-lysine + L-tyrosine  (cytoplasm)

8537. r_KLMA_50177_SP_degradation
   27 ATP + 27 H2O + KLMA 50177 sp -> 27 H+ + 27 ADP + 27 phosphate + 2 L-serine + L-glutamine + L-tryptophan + L-methionine + 4 L-leucine + L-valine + 2 L-isoleucine + 2 L-lysine + L-proline + L-histidine + 4 L-phenylalanine + L-tyrosine  (cytoplasm)

8538. r_KLMA_50192_SP_degradation
   27 ATP + 27 H2O + KLMA 50192 sp -> 27 H+ + 27 ADP + 27 phosphate + 2 L-serine + L-glutamate + L-glutamine + 3 L-aspartate + L-alanine + L-arginine + 2 L-threonine + L-methionine + 3 L-leucine + 2 L-isoleucine + L-proline + L-phenylalanine + 2 L-tyrosine  (cytoplasm)

8539. r_KLMA_50231_subunit_degradation
   510 ATP + 510 H2O + KLMA 50231 subunit -> 510 H+ + 510 ADP + 510 phosphate + 31 L-glycine + 27 L-serine + 22 L-glutamate + 20 L-glutamine + 20 L-aspartate + 33 L-alanine + 16 L-asparagine + 16 L-arginine + 25 L-threonine + 2 L-cysteine + 3 L-tryptophan + 10 L-methionine + 41 L-leucine + 27 L-valine + 20 L-isoleucine + 27 L-lysine + 17 L-proline + 9 L-histidine + 14 L-phenylalanine + 14 L-tyrosine  (cytoplasm)

8540. r_KLMA_50235_SP_degradation
   27 ATP + 27 H2O + KLMA 50235 sp -> 27 H+ + 27 ADP + 27 phosphate + 2 L-serine + L-glutamate + L-glutamine + L-asparagine + L-arginine + L-threonine + 3 L-methionine + 4 L-leucine + L-valine + 2 L-isoleucine + L-lysine + L-proline + L-histidine + L-tyrosine  (cytoplasm)

8541. r_KLMA_50250_SP_degradation
   27 ATP + 27 H2O + KLMA 50250 sp -> 27 H+ + 27 ADP + 27 phosphate + L-glycine + 2 L-alanine + L-asparagine + L-arginine + L-tryptophan + L-methionine + 3 L-leucine + L-valine + 2 L-isoleucine + L-lysine + 2 L-histidine + 3 L-phenylalanine + 2 L-tyrosine  (cytoplasm)

8542. r_KLMA_50260_subunit_degradation
   448 ATP + 448 H2O + KLMA 50260 subunit -> 448 H+ + 448 ADP + 448 phosphate + 27 L-glycine + 14 L-serine + 24 L-glutamate + 12 L-glutamine + 18 L-aspartate + 35 L-alanine + 29 L-asparagine + 11 L-arginine + 16 L-threonine + 2 L-cysteine + 8 L-tryptophan + 9 L-methionine + 29 L-leucine + 17 L-valine + 11 L-isoleucine + 30 L-lysine + 14 L-proline + 8 L-histidine + 18 L-phenylalanine + 14 L-tyrosine  (cytoplasm)

8543. r_KLMA_50267_SP_degradation
   27 ATP + 27 H2O + KLMA 50267 sp -> 27 H+ + 27 ADP + 27 phosphate + L-glycine + 3 L-serine + L-aspartate + L-alanine + L-asparagine + 2 L-arginine + L-threonine + L-tryptophan + L-methionine + L-leucine + 5 L-isoleucine + L-lysine + L-proline + L-phenylalanine  (cytoplasm)

8544. r_KLMA_50274_subunit_degradation
   841 ATP + 841 H2O + KLMA 50274 subunit -> 841 H+ + 841 ADP + 841 phosphate + 43 L-glycine + 39 L-serine + 46 L-glutamate + 18 L-glutamine + 51 L-aspartate + 50 L-alanine + 39 L-asparagine + 30 L-arginine + 41 L-threonine + L-cysteine + 12 L-methionine + 51 L-leucine + 51 L-valine + 58 L-isoleucine + 55 L-lysine + 21 L-proline + 9 L-histidine + 20 L-phenylalanine + 13 L-tyrosine  (cytoplasm)

8545. r_KLMA_50284_SP_degradation
   27 ATP + 27 H2O + KLMA 50284 sp -> 27 H+ + 27 ADP + 27 phosphate + 2 L-glycine + 3 L-serine + L-glutamate + 3 L-alanine + L-asparagine + 2 L-threonine + 2 L-methionine + L-leucine + 2 L-valine + 2 L-isoleucine + L-histidine + L-phenylalanine  (cytoplasm)

8546. r_KLMA_50290_SP_degradation
   27 ATP + 27 H2O + KLMA 50290 sp -> 27 H+ + 27 ADP + 27 phosphate + L-glycine + 4 L-serine + L-glutamine + 2 L-aspartate + L-alanine + 2 L-asparagine + 3 L-arginine + 2 L-methionine + L-leucine + L-valine + L-lysine + 2 L-proline  (cytoplasm)

8547. r_KLMA_50295_subunit_degradation
   2139 ATP + 2139 H2O + KLMA 50295 subunit -> 2139 H+ + 2139 ADP + 2139 phosphate + 77 L-glycine + 107 L-serine + 118 L-glutamate + 111 L-glutamine + 95 L-aspartate + 155 L-alanine + 98 L-asparagine + 88 L-arginine + 104 L-threonine + 8 L-cysteine + 11 L-tryptophan + 43 L-methionine + 154 L-leucine + 58 L-valine + 83 L-isoleucine + 113 L-lysine + 98 L-proline + 31 L-histidine + 50 L-phenylalanine + 45 L-tyrosine  (cytoplasm)

8548. r_KLMA_50297_subunit_degradation
   747 ATP + 747 H2O + KLMA 50297 subunit -> 747 H+ + 747 ADP + 747 phosphate + 42 L-glycine + 49 L-serine + 33 L-glutamate + 16 L-glutamine + 33 L-aspartate + 45 L-alanine + 26 L-asparagine + 30 L-arginine + 29 L-threonine + 6 L-cysteine + L-tryptophan + 14 L-methionine + 50 L-leucine + 48 L-valine + 38 L-isoleucine + 31 L-lysine + 24 L-proline + 15 L-histidine + 25 L-phenylalanine + 21 L-tyrosine  (cytoplasm)

8549. r_KLMA_50301_subunit_degradation
   769 ATP + 769 H2O + KLMA 50301 subunit -> 769 H+ + 769 ADP + 769 phosphate + 49 L-glycine + 47 L-serine + 36 L-glutamate + 18 L-glutamine + 36 L-aspartate + 41 L-alanine + 37 L-asparagine + 23 L-arginine + 36 L-threonine + 11 L-cysteine + 5 L-tryptophan + 12 L-methionine + 48 L-leucine + 42 L-valine + 36 L-isoleucine + 40 L-lysine + 23 L-proline + 16 L-histidine + 26 L-phenylalanine + 11 L-tyrosine  (cytoplasm)

8550. r_KLMA_50327_SP_degradation
   27 ATP + 27 H2O + KLMA 50327 sp -> 27 H+ + 27 ADP + 27 phosphate + 3 L-glycine + 3 L-serine + 3 L-glutamate + L-aspartate + 2 L-alanine + L-threonine + L-methionine + 2 L-isoleucine + L-lysine + L-proline + L-histidine + 2 L-phenylalanine  (cytoplasm)

8551. r_KLMA_50333_subunit_degradation
   1339 ATP + 1339 H2O + KLMA 50333 subunit -> 1339 H+ + 1339 ADP + 1339 phosphate + 75 L-glycine + 78 L-serine + 54 L-glutamate + 44 L-glutamine + 56 L-aspartate + 74 L-alanine + 45 L-asparagine + 43 L-arginine + 59 L-threonine + 16 L-cysteine + 6 L-tryptophan + 22 L-methionine + 115 L-leucine + 67 L-valine + 61 L-isoleucine + 57 L-lysine + 61 L-proline + 28 L-histidine + 34 L-phenylalanine + 36 L-tyrosine  (cytoplasm)

8552. r_KLMA_50362_SP_degradation
   27 ATP + 27 H2O + KLMA 50362 sp -> 27 H+ + 27 ADP + 27 phosphate + 3 L-glycine + 2 L-arginine + 2 L-methionine + L-leucine + 5 L-valine + 6 L-isoleucine + 2 L-tyrosine  (cytoplasm)

8553. r_KLMA_50368_SP_degradation
   27 ATP + 27 H2O + KLMA 50368 sp -> 27 H+ + 27 ADP + 27 phosphate + 2 L-glycine + 2 L-alanine + 4 L-arginine + 2 L-threonine + L-methionine + 6 L-leucine + 2 L-valine + L-lysine + L-phenylalanine  (cytoplasm)

8554. r_KLMA_50381_SP_degradation
   27 ATP + 27 H2O + KLMA 50381 sp -> 27 H+ + 27 ADP + 27 phosphate + 4 L-glycine + 4 L-serine + L-glutamate + L-glutamine + L-aspartate + L-alanine + 2 L-threonine + L-methionine + 2 L-valine + 3 L-isoleucine + L-tyrosine  (cytoplasm)

8555. r_KLMA_50390_SP_degradation
   28 ATP + 28 H2O + KLMA 50390 sp -> 28 H+ + 28 ADP + 28 phosphate + L-glycine + 3 L-alanine + 2 L-asparagine + L-arginine + L-threonine + 2 L-methionine + 3 L-leucine + 3 L-valine + L-isoleucine + 5 L-phenylalanine  (cytoplasm)

8556. r_KLMA_50412_SP_degradation
   27 ATP + 27 H2O + KLMA 50412 sp -> 27 H+ + 27 ADP + 27 phosphate + 3 L-serine + L-glutamate + L-alanine + L-methionine + 4 L-leucine + 3 L-valine + 3 L-lysine + L-proline + L-histidine + 3 L-phenylalanine  (cytoplasm)

8557. r_KLMA_50434_SP_degradation
   27 ATP + 27 H2O + KLMA 50434 sp -> 27 H+ + 27 ADP + 27 phosphate + L-glycine + 3 L-serine + 2 L-glutamate + L-aspartate + 3 L-alanine + L-asparagine + L-tryptophan + L-methionine + L-leucine + 2 L-valine + 4 L-lysine + L-tyrosine  (cytoplasm)

8558. r_KLMA_50447_SP_degradation
   27 ATP + 27 H2O + KLMA 50447 sp -> 27 H+ + 27 ADP + 27 phosphate + L-serine + L-aspartate + 2 L-alanine + L-arginine + 2 L-threonine + 3 L-methionine + L-leucine + 4 L-valine + L-isoleucine + L-lysine + 2 L-proline + 2 L-phenylalanine  (cytoplasm)

8559. r_KLMA_50469_subunit_degradation
   223 ATP + 223 H2O + KLMA 50469 subunit -> 223 H+ + 223 ADP + 223 phosphate + 10 L-glycine + 13 L-serine + 18 L-glutamate + 6 L-glutamine + 9 L-aspartate + 7 L-alanine + 5 L-asparagine + 7 L-arginine + 11 L-threonine + L-tryptophan + 6 L-methionine + 22 L-leucine + 13 L-valine + 6 L-isoleucine + 27 L-lysine + L-proline + 3 L-histidine + 3 L-phenylalanine + 5 L-tyrosine  (cytoplasm)

8560. r_KLMA_50482_SP_degradation
   27 ATP + 27 H2O + KLMA 50482 sp -> 27 H+ + 27 ADP + 27 phosphate + 2 L-serine + L-aspartate + L-alanine + 2 L-asparagine + L-arginine + L-methionine + 6 L-leucine + 3 L-valine + 2 L-isoleucine + 2 L-phenylalanine  (cytoplasm)

8561. r_KLMA_50493_subunit_degradation
   591 ATP + 591 H2O + KLMA 50493 subunit -> 591 H+ + 591 ADP + 591 phosphate + 34 L-glycine + 35 L-serine + 32 L-glutamate + 8 L-glutamine + 18 L-aspartate + 65 L-alanine + 14 L-asparagine + 23 L-arginine + 27 L-threonine + L-cysteine + 14 L-methionine + 38 L-leucine + 34 L-valine + 25 L-isoleucine + 34 L-lysine + 31 L-proline + 3 L-histidine + 13 L-phenylalanine + 7 L-tyrosine  (cytoplasm)

8562. r_KLMA_50506_SP_degradation
   27 ATP + 27 H2O + KLMA 50506 sp -> 27 H+ + 27 ADP + 27 phosphate + L-glycine + L-serine + L-glutamine + L-aspartate + 3 L-alanine + L-threonine + L-cysteine + L-tryptophan + L-methionine + L-leucine + 5 L-valine + L-lysine + L-histidine + L-phenylalanine + L-tyrosine  (cytoplasm)

8563. r_KLMA_50513_subunit_degradation
   605 ATP + 605 H2O + KLMA 50513 subunit -> 605 H+ + 605 ADP + 605 phosphate + 27 L-glycine + 30 L-serine + 26 L-glutamate + 14 L-glutamine + 23 L-aspartate + 31 L-alanine + 30 L-asparagine + 19 L-arginine + 23 L-threonine + 4 L-cysteine + 3 L-tryptophan + 11 L-methionine + 55 L-leucine + 35 L-valine + 32 L-isoleucine + 37 L-lysine + 26 L-proline + 11 L-histidine + 11 L-phenylalanine + 19 L-tyrosine  (cytoplasm)

8564. r_KLMA_50573_SP_degradation
   27 ATP + 27 H2O + KLMA 50573 sp -> 27 H+ + 27 ADP + 27 phosphate + 2 L-glycine + 2 L-serine + L-glutamine + L-aspartate + L-asparagine + 3 L-cysteine + L-methionine + L-leucine + L-valine + 4 L-isoleucine + L-proline + L-histidine + 2 L-tyrosine  (cytoplasm)

8565. r_KLMA_50581_subunit_degradation
   503 ATP + 503 H2O + KLMA 50581 subunit -> 503 H+ + 503 ADP + 503 phosphate + 18 L-glycine + 26 L-serine + 26 L-glutamate + 22 L-glutamine + 18 L-aspartate + 17 L-alanine + 19 L-asparagine + 17 L-arginine + 22 L-threonine + 9 L-cysteine + L-tryptophan + 8 L-methionine + 27 L-leucine + 29 L-valine + 38 L-isoleucine + 38 L-lysine + 15 L-proline + 10 L-histidine + 18 L-phenylalanine + 10 L-tyrosine  (cytoplasm)

8566. r_KLMA_50597_SP_degradation
   27 ATP + 27 H2O + KLMA 50597 sp -> 27 H+ + 27 ADP + 27 phosphate + L-glycine + 2 L-serine + L-glutamine + L-aspartate + 2 L-alanine + L-asparagine + L-threonine + 2 L-methionine + 4 L-leucine + 4 L-valine + L-isoleucine + L-phenylalanine  (cytoplasm)

8567. r_KLMA_50609_SP_degradation
   27 ATP + 27 H2O + KLMA 50609 sp -> 27 H+ + 27 ADP + 27 phosphate + L-glycine + L-glutamate + L-aspartate + L-alanine + L-arginine + L-cysteine + L-methionine + 6 L-leucine + 2 L-valine + 2 L-lysine + L-proline + 2 L-phenylalanine + L-tyrosine  (cytoplasm)

8568. r_KLMA_50637_SP_degradation
   27 ATP + 27 H2O + KLMA 50637 sp -> 27 H+ + 27 ADP + 27 phosphate + 2 L-glycine + 7 L-serine + L-glutamine + L-aspartate + 3 L-alanine + L-methionine + 2 L-leucine + L-valine + 2 L-lysine + L-histidine  (cytoplasm)

8569. r_KLMA_60009_SP_degradation
   29 ATP + 29 H2O + KLMA 60009 sp -> 29 H+ + 29 ADP + 29 phosphate + 2 L-serine + L-glutamine + 2 L-alanine + L-arginine + L-cysteine + L-methionine + 6 L-leucine + 3 L-valine + 2 L-isoleucine + 2 L-lysine + 2 L-proline  (cytoplasm)

8570. r_KLMA_60036_SP_degradation
   27 ATP + 27 H2O + KLMA 60036 sp -> 27 H+ + 27 ADP + 27 phosphate + L-glutamate + L-glutamine + L-asparagine + 4 L-arginine + 3 L-threonine + L-methionine + 2 L-leucine + 2 L-valine + L-isoleucine + 3 L-lysine + L-phenylalanine + L-tyrosine  (cytoplasm)

8571. r_KLMA_60040_SP_degradation
   27 ATP + 27 H2O + KLMA 60040 sp -> 27 H+ + 27 ADP + 27 phosphate + 2 L-glycine + L-serine + L-glutamate + 2 L-asparagine + L-threonine + 2 L-cysteine + L-tryptophan + L-methionine + 3 L-leucine + 3 L-valine + L-isoleucine + L-lysine + L-proline + L-phenylalanine  (cytoplasm)

8572. r_KLMA_60041_SP_degradation
   27 ATP + 27 H2O + KLMA 60041 sp -> 27 H+ + 27 ADP + 27 phosphate + L-glycine + 3 L-serine + 4 L-glutamate + 2 L-glutamine + 3 L-alanine + L-methionine + L-leucine + 2 L-valine + L-isoleucine + 3 L-proline  (cytoplasm)

8573. r_KLMA_60055_SP_degradation
   27 ATP + 27 H2O + KLMA 60055 sp -> 27 H+ + 27 ADP + 27 phosphate + 2 L-serine + 5 L-glutamate + L-glutamine + 2 L-aspartate + L-alanine + L-asparagine + 2 L-cysteine + L-methionine + L-valine + L-isoleucine + 2 L-lysine + 2 L-histidine  (cytoplasm)

8574. r_KLMA_60070_SP_degradation
   27 ATP + 27 H2O + KLMA 60070 sp -> 27 H+ + 27 ADP + 27 phosphate + 2 L-serine + 2 L-glutamate + 2 L-aspartate + 2 L-arginine + L-cysteine + 3 L-tryptophan + L-methionine + 2 L-leucine + L-proline + 2 L-histidine + 3 L-phenylalanine  (cytoplasm)

8575. r_KLMA_60073_subunit_degradation
   785 ATP + 785 H2O + KLMA 60073 subunit -> 785 H+ + 785 ADP + 785 phosphate + 44 L-glycine + 50 L-serine + 34 L-glutamate + 17 L-glutamine + 24 L-aspartate + 53 L-alanine + 21 L-asparagine + 21 L-arginine + 27 L-threonine + 9 L-cysteine + 15 L-tryptophan + 19 L-methionine + 64 L-leucine + 42 L-valine + 38 L-isoleucine + 32 L-lysine + 24 L-proline + 12 L-histidine + 38 L-phenylalanine + 21 L-tyrosine  (cytoplasm)

8576. r_KLMA_60086_subunit_degradation
   443 ATP + 443 H2O + KLMA 60086 subunit -> 443 H+ + 443 ADP + 443 phosphate + 16 L-glycine + 33 L-serine + 21 L-glutamate + 14 L-glutamine + 19 L-aspartate + 16 L-alanine + 16 L-asparagine + 16 L-arginine + 11 L-threonine + L-tryptophan + 5 L-methionine + 38 L-leucine + 18 L-valine + 16 L-isoleucine + 27 L-lysine + 18 L-proline + 14 L-histidine + 25 L-phenylalanine + 18 L-tyrosine  (cytoplasm)

8577. r_KLMA_60090_subunit_degradation
   564 ATP + 564 H2O + KLMA 60090 subunit -> 564 H+ + 564 ADP + 564 phosphate + 20 L-glycine + 41 L-serine + 37 L-glutamate + 19 L-glutamine + 45 L-aspartate + 21 L-alanine + 14 L-asparagine + 29 L-arginine + 25 L-threonine + 4 L-cysteine + 3 L-tryptophan + 7 L-methionine + 35 L-leucine + 20 L-valine + 13 L-isoleucine + 44 L-lysine + 21 L-proline + 9 L-histidine + 18 L-phenylalanine + 10 L-tyrosine  (cytoplasm)

8578. r_KLMA_60091_subunit_degradation
   245 ATP + 245 H2O + KLMA 60091 subunit -> 245 H+ + 245 ADP + 245 phosphate + 11 L-glycine + 11 L-serine + 10 L-glutamate + 8 L-glutamine + 12 L-aspartate + 11 L-alanine + 9 L-asparagine + 7 L-arginine + 5 L-threonine + 5 L-cysteine + 4 L-tryptophan + 8 L-methionine + 14 L-leucine + 23 L-valine + 7 L-isoleucine + 15 L-lysine + 10 L-proline + 6 L-histidine + 8 L-phenylalanine + 6 L-tyrosine  (cytoplasm)

8579. r_KLMA_60113_SP_degradation
   27 ATP + 27 H2O + KLMA 60113 sp -> 27 H+ + 27 ADP + 27 phosphate + 2 L-glycine + L-serine + L-alanine + 2 L-asparagine + L-threonine + L-methionine + 4 L-valine + 3 L-lysine + L-proline + L-histidine + 3 L-phenylalanine + L-tyrosine  (cytoplasm)

8580. r_KLMA_60114_subunit_degradation
   547 ATP + 547 H2O + KLMA 60114 subunit -> 547 H+ + 547 ADP + 547 phosphate + 24 L-glycine + 30 L-serine + 27 L-glutamate + 12 L-glutamine + 25 L-aspartate + 35 L-alanine + 22 L-asparagine + 23 L-arginine + 16 L-threonine + 4 L-cysteine + L-tryptophan + 9 L-methionine + 51 L-leucine + 29 L-valine + 22 L-isoleucine + 28 L-lysine + 27 L-proline + 11 L-histidine + 14 L-phenylalanine + 12 L-tyrosine  (cytoplasm)

8581. r_KLMA_60167_subunit_degradation
   439 ATP + 439 H2O + KLMA 60167 subunit -> 439 H+ + 439 ADP + 439 phosphate + 31 L-glycine + 22 L-serine + 21 L-glutamate + 11 L-glutamine + 16 L-aspartate + 28 L-alanine + 16 L-asparagine + 13 L-arginine + 25 L-threonine + L-cysteine + 5 L-methionine + 33 L-leucine + 32 L-valine + 20 L-isoleucine + 24 L-lysine + 17 L-proline + 7 L-histidine + 13 L-phenylalanine + 4 L-tyrosine  (cytoplasm)

8582. r_KLMA_60180_SP_degradation
   27 ATP + 27 H2O + KLMA 60180 sp -> 27 H+ + 27 ADP + 27 phosphate + 2 L-glycine + 2 L-serine + L-aspartate + 2 L-alanine + L-asparagine + 2 L-arginine + 3 L-threonine + L-methionine + 2 L-leucine + 3 L-valine + 2 L-lysine  (cytoplasm)

8583. r_KLMA_60187_SP_degradation
   27 ATP + 27 H2O + KLMA 60187 sp -> 27 H+ + 27 ADP + 27 phosphate + 5 L-serine + L-glutamine + 5 L-alanine + L-tryptophan + L-methionine + 3 L-leucine + 4 L-valine + L-phenylalanine  (cytoplasm)

8584. r_KLMA_60198_SP_degradation
   27 ATP + 27 H2O + KLMA 60198 sp -> 27 H+ + 27 ADP + 27 phosphate + 3 L-glutamate + 2 L-glutamine + L-aspartate + 3 L-alanine + L-asparagine + L-methionine + 2 L-leucine + 2 L-valine + 3 L-lysine + L-proline + 2 L-phenylalanine  (cytoplasm)

8585. r_KLMA_60226_subunit_degradation
   791 ATP + 791 H2O + KLMA 60226 subunit -> 791 H+ + 791 ADP + 791 phosphate + 38 L-glycine + 50 L-serine + 44 L-glutamate + 25 L-glutamine + 36 L-aspartate + 54 L-alanine + 28 L-asparagine + 33 L-arginine + 31 L-threonine + 8 L-cysteine + 7 L-tryptophan + 10 L-methionine + 44 L-leucine + 54 L-valine + 34 L-isoleucine + 34 L-lysine + 28 L-proline + 11 L-histidine + 23 L-phenylalanine + 18 L-tyrosine  (cytoplasm)

8586. r_KLMA_60243_subunit_degradation
   721 ATP + 721 H2O + KLMA 60243 subunit -> 721 H+ + 721 ADP + 721 phosphate + 29 L-glycine + 19 L-serine + 40 L-glutamate + 20 L-glutamine + 31 L-aspartate + 43 L-alanine + 29 L-asparagine + 24 L-arginine + 42 L-threonine + 5 L-cysteine + 9 L-tryptophan + 15 L-methionine + 54 L-leucine + 36 L-valine + 39 L-isoleucine + 38 L-lysine + 30 L-proline + 15 L-histidine + 22 L-phenylalanine + 16 L-tyrosine  (cytoplasm)

8587. r_KLMA_60252_subunit_degradation
   1283 ATP + 1283 H2O + KLMA 60252 subunit -> 1283 H+ + 1283 ADP + 1283 phosphate + 46 L-glycine + 71 L-serine + 87 L-glutamate + 38 L-glutamine + 46 L-aspartate + 62 L-alanine + 47 L-asparagine + 69 L-arginine + 66 L-threonine + 7 L-cysteine + 4 L-tryptophan + 10 L-methionine + 76 L-leucine + 52 L-valine + 51 L-isoleucine + 91 L-lysine + 54 L-proline + 24 L-histidine + 38 L-phenylalanine + 49 L-tyrosine  (cytoplasm)

8588. r_KLMA_60256_SP_degradation
   27 ATP + 27 H2O + KLMA 60256 sp -> 27 H+ + 27 ADP + 27 phosphate + L-glycine + 6 L-serine + 2 L-glutamate + 2 L-aspartate + L-alanine + L-threonine + L-methionine + L-leucine + L-valine + 2 L-isoleucine + 2 L-proline + L-tyrosine  (cytoplasm)

8589. r_KLMA_60263_SP_degradation
   27 ATP + 27 H2O + KLMA 60263 sp -> 27 H+ + 27 ADP + 27 phosphate + L-glycine + L-serine + 3 L-glutamate + L-glutamine + L-asparagine + L-methionine + 2 L-leucine + 2 L-valine + L-isoleucine + 3 L-lysine + L-proline + L-histidine + L-phenylalanine + 2 L-tyrosine  (cytoplasm)

8590. r_KLMA_60271_subunit_degradation
   494 ATP + 494 H2O + KLMA 60271 subunit -> 494 H+ + 494 ADP + 494 phosphate + 27 L-glycine + 36 L-serine + 22 L-glutamate + 12 L-glutamine + 21 L-aspartate + 23 L-alanine + 24 L-asparagine + 14 L-arginine + 23 L-threonine + 3 L-cysteine + 6 L-tryptophan + 7 L-methionine + 32 L-leucine + 32 L-valine + 24 L-isoleucine + 34 L-lysine + 17 L-proline + 3 L-histidine + 10 L-phenylalanine + 11 L-tyrosine  (cytoplasm)

8591. r_KLMA_60284_subunit_degradation
   1384 ATP + 1384 H2O + KLMA 60284 subunit -> 1384 H+ + 1384 ADP + 1384 phosphate + 52 L-glycine + 66 L-serine + 93 L-glutamate + 58 L-glutamine + 80 L-aspartate + 47 L-alanine + 50 L-asparagine + 59 L-arginine + 53 L-threonine + 6 L-cysteine + 16 L-tryptophan + 17 L-methionine + 109 L-leucine + 54 L-valine + 65 L-isoleucine + 108 L-lysine + 31 L-proline + 18 L-histidine + 40 L-phenylalanine + 44 L-tyrosine  (cytoplasm)

8592. r_KLMA_60323_SP_degradation
   27 ATP + 27 H2O + KLMA 60323 sp -> 27 H+ + 27 ADP + 27 phosphate + 2 L-serine + L-glutamate + 2 L-aspartate + 3 L-alanine + 3 L-threonine + L-methionine + L-leucine + 3 L-valine + L-isoleucine + L-proline + L-histidine + 2 L-tyrosine  (cytoplasm)

8593. r_KLMA_60335_subunit_degradation
   834 ATP + 834 H2O + KLMA 60335 subunit -> 834 H+ + 834 ADP + 834 phosphate + 42 L-glycine + 39 L-serine + 40 L-glutamate + 21 L-glutamine + 43 L-aspartate + 45 L-alanine + 29 L-asparagine + 34 L-arginine + 33 L-threonine + 9 L-cysteine + 4 L-tryptophan + 16 L-methionine + 63 L-leucine + 50 L-valine + 36 L-isoleucine + 42 L-lysine + 39 L-proline + 14 L-histidine + 26 L-phenylalanine + 18 L-tyrosine  (cytoplasm)

8594. r_KLMA_60357_subunit_degradation
   534 ATP + 534 H2O + KLMA 60357 subunit -> 534 H+ + 534 ADP + 534 phosphate + 24 L-glycine + 40 L-serine + 17 L-glutamate + 12 L-glutamine + 21 L-aspartate + 16 L-alanine + 20 L-asparagine + 20 L-arginine + 31 L-threonine + 5 L-cysteine + 4 L-tryptophan + 7 L-methionine + 44 L-leucine + 27 L-valine + 29 L-isoleucine + 26 L-lysine + 26 L-proline + 15 L-histidine + 20 L-phenylalanine + 8 L-tyrosine  (cytoplasm)

8595. r_KLMA_60361_SP_degradation
   27 ATP + 27 H2O + KLMA 60361 sp -> 27 H+ + 27 ADP + 27 phosphate + 3 L-serine + L-glutamate + 2 L-glutamine + 3 L-aspartate + 2 L-arginine + L-threonine + L-methionine + 4 L-leucine + 2 L-valine + 2 L-phenylalanine  (cytoplasm)

8596. r_KLMA_60370_SP_degradation
   27 ATP + 27 H2O + KLMA 60370 sp -> 27 H+ + 27 ADP + 27 phosphate + 3 L-serine + L-glutamate + 3 L-glutamine + 3 L-alanine + L-asparagine + L-arginine + L-threonine + L-methionine + L-leucine + 2 L-isoleucine + 2 L-lysine + L-proline + L-tyrosine  (cytoplasm)

8597. r_KLMA_60393_subunit_degradation
   1289 ATP + 1289 H2O + KLMA 60393 subunit -> 1289 H+ + 1289 ADP + 1289 phosphate + 43 L-glycine + 78 L-serine + 68 L-glutamate + 40 L-glutamine + 58 L-aspartate + 43 L-alanine + 50 L-asparagine + 41 L-arginine + 63 L-threonine + 12 L-cysteine + 19 L-tryptophan + 14 L-methionine + 117 L-leucine + 46 L-valine + 65 L-isoleucine + 74 L-lysine + 46 L-proline + 36 L-histidine + 42 L-phenylalanine + 38 L-tyrosine  (cytoplasm)

8598. r_KLMA_60401_subunit_degradation
   664 ATP + 664 H2O + KLMA 60401 subunit -> 664 H+ + 664 ADP + 664 phosphate + 31 L-glycine + 32 L-serine + 25 L-glutamate + 30 L-glutamine + 31 L-aspartate + 39 L-alanine + 34 L-asparagine + 26 L-arginine + 25 L-threonine + 5 L-cysteine + 8 L-tryptophan + 11 L-methionine + 32 L-leucine + 31 L-valine + 23 L-isoleucine + 30 L-lysine + 36 L-proline + 18 L-histidine + 27 L-phenylalanine + 18 L-tyrosine  (cytoplasm)

8599. r_KLMA_60414_SP_degradation
   27 ATP + 27 H2O + KLMA 60414 sp -> 27 H+ + 27 ADP + 27 phosphate + 5 L-serine + L-glutamate + 2 L-aspartate + L-alanine + L-asparagine + L-threonine + L-methionine + 2 L-leucine + 3 L-valine + 2 L-isoleucine + 2 L-lysine  (cytoplasm)

8600. r_KLMA_60417_SP_degradation
   27 ATP + 27 H2O + KLMA 60417 sp -> 27 H+ + 27 ADP + 27 phosphate + 4 L-serine + 2 L-glutamate + L-glutamine + 4 L-alanine + L-asparagine + 2 L-threonine + L-methionine + 4 L-valine + L-isoleucine + L-lysine  (cytoplasm)

8601. r_KLMA_60426_SP_degradation
   27 ATP + 27 H2O + KLMA 60426 sp -> 27 H+ + 27 ADP + 27 phosphate + 2 L-serine + 4 L-glutamine + L-alanine + L-arginine + L-threonine + L-methionine + 3 L-leucine + L-valine + 2 L-isoleucine + 2 L-lysine + L-proline + L-histidine + L-phenylalanine  (cytoplasm)

8602. r_KLMA_60455_SP_degradation
   27 ATP + 27 H2O + KLMA 60455 sp -> 27 H+ + 27 ADP + 27 phosphate + 5 L-serine + L-glutamine + 3 L-aspartate + 2 L-asparagine + 2 L-arginine + L-threonine + L-methionine + 2 L-valine + L-isoleucine + 2 L-lysine + L-histidine  (cytoplasm)

8603. r_KLMA_60457_SP_degradation
   27 ATP + 27 H2O + KLMA 60457 sp -> 27 H+ + 27 ADP + 27 phosphate + L-glycine + L-serine + 3 L-alanine + L-asparagine + 2 L-methionine + 6 L-leucine + L-valine + 2 L-lysine + 2 L-phenylalanine + 2 L-tyrosine  (cytoplasm)

8604. r_KLMA_60462_subunit_degradation
   439 ATP + 439 H2O + KLMA 60462 subunit -> 439 H+ + 439 ADP + 439 phosphate + 24 L-glycine + 17 L-serine + 28 L-glutamate + 10 L-glutamine + 19 L-aspartate + 22 L-alanine + 26 L-asparagine + 13 L-arginine + 10 L-threonine + 6 L-cysteine + 3 L-tryptophan + 9 L-methionine + 30 L-leucine + 13 L-valine + 18 L-isoleucine + 29 L-lysine + 16 L-proline + 11 L-histidine + 20 L-phenylalanine + 15 L-tyrosine  (cytoplasm)

8605. r_KLMA_60482_subunit_degradation
   712 ATP + 712 H2O + KLMA 60482 subunit -> 712 H+ + 712 ADP + 712 phosphate + 42 L-glycine + 42 L-serine + 44 L-glutamate + 22 L-glutamine + 28 L-aspartate + 35 L-alanine + 23 L-asparagine + 21 L-arginine + 23 L-threonine + 5 L-cysteine + 3 L-tryptophan + 9 L-methionine + 63 L-leucine + 45 L-valine + 25 L-isoleucine + 39 L-lysine + 22 L-proline + 14 L-histidine + 22 L-phenylalanine + 22 L-tyrosine  (cytoplasm)

8606. r_KLMA_60493_subunit_degradation
   574 ATP + 574 H2O + KLMA 60493 subunit -> 574 H+ + 574 ADP + 574 phosphate + 27 L-glycine + 26 L-serine + 28 L-glutamate + 12 L-glutamine + 34 L-aspartate + 40 L-alanine + 27 L-asparagine + 20 L-arginine + 23 L-threonine + 8 L-cysteine + L-tryptophan + 7 L-methionine + 30 L-leucine + 35 L-valine + 38 L-isoleucine + 31 L-lysine + 14 L-proline + 12 L-histidine + 17 L-phenylalanine + 13 L-tyrosine  (cytoplasm)

8607. r_KLMA_60515_SP_degradation
   27 ATP + 27 H2O + KLMA 60515 sp -> 27 H+ + 27 ADP + 27 phosphate + L-serine + 2 L-arginine + L-threonine + 3 L-methionine + 2 L-leucine + L-valine + 3 L-isoleucine + L-lysine + 2 L-proline + 2 L-histidine + L-phenylalanine + 2 L-tyrosine  (cytoplasm)

8608. r_KLMA_60520_SP_degradation
   27 ATP + 27 H2O + KLMA 60520 sp -> 27 H+ + 27 ADP + 27 phosphate + 3 L-alanine + L-asparagine + 2 L-arginine + L-cysteine + 2 L-tryptophan + L-methionine + 4 L-leucine + 2 L-valine + L-isoleucine + L-proline + L-phenylalanine + 2 L-tyrosine  (cytoplasm)

8609. r_KLMA_60527_subunit_degradation
   678 ATP + 678 H2O + KLMA 60527 subunit -> 678 H+ + 678 ADP + 678 phosphate + 26 L-glycine + 33 L-serine + 38 L-glutamate + 29 L-glutamine + 28 L-aspartate + 19 L-alanine + 30 L-asparagine + 22 L-arginine + 32 L-threonine + 11 L-cysteine + 5 L-tryptophan + 13 L-methionine + 58 L-leucine + 20 L-valine + 43 L-isoleucine + 40 L-lysine + 23 L-proline + 13 L-histidine + 23 L-phenylalanine + 17 L-tyrosine  (cytoplasm)

8610. r_KLMA_60529_subunit_degradation
   607 ATP + 607 H2O + KLMA 60529 subunit -> 607 H+ + 607 ADP + 607 phosphate + 31 L-glycine + 34 L-serine + 31 L-glutamate + 12 L-glutamine + 23 L-aspartate + 69 L-alanine + 18 L-asparagine + 14 L-arginine + 27 L-threonine + 3 L-cysteine + 2 L-tryptophan + 10 L-methionine + 35 L-leucine + 30 L-valine + 32 L-isoleucine + 38 L-lysine + 33 L-proline + 4 L-histidine + 14 L-phenylalanine + 8 L-tyrosine  (cytoplasm)

8611. r_KLMA_60541_subunit_degradation
   1326 ATP + 1326 H2O + KLMA 60541 subunit -> 1326 H+ + 1326 ADP + 1326 phosphate + 71 L-glycine + 72 L-serine + 75 L-glutamate + 48 L-glutamine + 50 L-aspartate + 73 L-alanine + 38 L-asparagine + 54 L-arginine + 61 L-threonine + 7 L-cysteine + 17 L-tryptophan + 15 L-methionine + 94 L-leucine + 60 L-valine + 52 L-isoleucine + 60 L-lysine + 51 L-proline + 36 L-histidine + 51 L-phenylalanine + 36 L-tyrosine  (cytoplasm)

8612. r_KLMA_60553_SP_degradation
   26 ATP + 26 H2O + KLMA 60553 sp -> 26 H+ + 26 ADP + 26 phosphate + L-glycine + 2 L-aspartate + L-alanine + 2 L-asparagine + L-threonine + L-methionine + 2 L-leucine + 2 L-valine + L-isoleucine + 4 L-lysine + 2 L-proline + L-phenylalanine  (cytoplasm)

8613. r_KLMA_60556_SP_degradation
   27 ATP + 27 H2O + KLMA 60556 sp -> 27 H+ + 27 ADP + 27 phosphate + 2 L-glutamine + 2 L-aspartate + 3 L-alanine + 2 L-threonine + 3 L-methionine + 2 L-leucine + 2 L-isoleucine + 4 L-phenylalanine + L-tyrosine  (cytoplasm)

8614. r_KLMA_60557_subunit_degradation
   648 ATP + 648 H2O + KLMA 60557 subunit -> 648 H+ + 648 ADP + 648 phosphate + 32 L-glycine + 45 L-serine + 18 L-glutamate + 11 L-glutamine + 14 L-aspartate + 34 L-alanine + 17 L-asparagine + 9 L-arginine + 32 L-threonine + 11 L-cysteine + 10 L-tryptophan + 8 L-methionine + 46 L-leucine + 39 L-valine + 51 L-isoleucine + 27 L-lysine + 16 L-proline + 13 L-histidine + 39 L-phenylalanine + 28 L-tyrosine  (cytoplasm)

8615. r_KLMA_60558_SP_degradation
   27 ATP + 27 H2O + KLMA 60558 sp -> 27 H+ + 27 ADP + 27 phosphate + L-glycine + 5 L-serine + 5 L-glutamate + L-glutamine + 2 L-alanine + 2 L-asparagine + L-methionine + L-leucine + L-valine + L-lysine + L-phenylalanine  (cytoplasm)

8616. r_KLMA_70001_SP_degradation
   27 ATP + 27 H2O + KLMA 70001 sp -> 27 H+ + 27 ADP + 27 phosphate + L-glycine + 5 L-serine + 5 L-glutamate + L-glutamine + 2 L-alanine + 2 L-asparagine + L-methionine + L-leucine + L-valine + L-lysine + L-phenylalanine  (cytoplasm)

8617. r_KLMA_70003_SP_degradation
   27 ATP + 27 H2O + KLMA 70003 sp -> 27 H+ + 27 ADP + 27 phosphate + 4 L-serine + 3 L-glutamate + L-glutamine + 3 L-aspartate + L-threonine + L-methionine + 3 L-valine + L-isoleucine + 3 L-lysine + L-tyrosine  (cytoplasm)

8618. r_KLMA_70045_SP_degradation
   40 ATP + 40 H2O + KLMA 70045 sp -> 40 H+ + 40 ADP + 40 phosphate + 2 L-glycine + 4 L-serine + L-glutamate + L-glutamine + L-aspartate + L-alanine + L-arginine + 2 L-tryptophan + 3 L-methionine + 5 L-leucine + 3 L-valine + 2 L-isoleucine + 2 L-lysine + L-proline + L-histidine + L-phenylalanine  (cytoplasm)